# Base excision repair - Hymenobacter sp. BT18
KEGG pathway hrs03410
Organism: Hymenobacter sp. BT18 (Prokaryotes > Bacteria > Bacteroidota > Hymenobacter)
Derived from the reference map by orthology, which does not show that the pathway is active here.
Class: Genetic Information Processing > Replication and repair

Base excision repair (BER) is the predominant DNA damage repair pathway for the processing of small base lesions, derived from oxidation and alkylation damages. BER is normally defined as DNA repair initiated by lesion-specific DNA glycosylases and completed by either of the two sub-pathways: short-patch BER where only one nucleotide is replaced and long-patch BER where 2-13 nucleotides are replaced. Each sub-pathway of BER relies on the formation of protein complexes that assemble at the site of the DNA lesion and facilitate repair in a coordinated fashion. This process of complex formation appears to provide an increase in specificity and efficiency to the BER pathway, thereby facilitating the maintenance of genome integrity by preventing the accumulation of highly toxic repair intermediates.

Genes:
  nth (HER32_13070): endonuclease III [K10773; EC 3.2.2.-, 4.2.99.18]
  HER32_14865: Fe-S cluster assembly protein HesB [K10773; EC 3.2.2.-, 4.2.99.18]
  HER32_06485: endonuclease III [K10773; EC 3.2.2.-, 4.2.99.18]
  HER32_05325: uracil-DNA glycosylase [K03648; EC 3.2.2.27]
  mutY (HER32_13035): A/G-specific adenine glycosylase [K03575; EC 3.2.2.31]
  HER32_08025: DNA-3-methyladenine glycosylase [K03652; EC 3.2.2.21]
  mutM (HER32_02420): DNA-formamidopyrimidine glycosylase [K10563; EC 3.2.2.23, 4.2.99.18]
  HER32_04385: DNA-3-methyladenine glycosylase 2 family protein [K01247; EC 3.2.2.21]
  xth (HER32_10365): exodeoxyribonuclease III [K01142; EC 3.1.11.2]
  polA (HER32_08665): DNA polymerase I [K02335; EC 2.7.7.7]
  recJ (HER32_10170): single-stranded-DNA-specific exonuclease RecJ [K07462; EC 3.1.-.-]
  ligA (HER32_19885): NAD-dependent DNA ligase LigA [K01972; EC 6.5.1.2]
